One subsystem of AGORA2 Acinetobacter baumannii AB 1649 8, a genome-scale metabolic model of Acinetobacter baumannii AB 1649 8, version 2.01: 9 reactions and 8 genes.

- Fe2+ + Protoporphyrin → 2 H+ + Protoheme in the cytosol. Ferrochelatase, Cytosol, encoded by B745_RS0103185. MetaNetX MNXR70157.
- Farnesyl diphosphate + H2O + Protoheme → Heme O + Diphosphate in the cytosol. Heme O synthase (EC 2.5.1.-), encoded by B745_RS0115815. MetaNetX MNXR83103.
- L-Glutamate 1-semialdehyde ⇌ 5-Amino-4-oxopentanoate in the cytosol. glutamate-1-semialdehyde aminotransferase (EC 5.4.3.8), encoded by B745_RS0109345. MetaNetX MNXR2422.
- 2 5-Amino-4-oxopentanoate → 2 H2O + H+ + Porphobilinogen in the cytosol. Porphobilinogen Synthase (EC 4.2.1.24), encoded by B745_RS0106070. Rhea 24067; KEGG R00036; MetaNetX MNXR103095.
- H2O + 4 Porphobilinogen → Hydroxymethylbilane + 4 Ammonium in the cytosol. Hydroxymethylbilane Synthase (EC 2.5.1.61, 4.3.1.8), encoded by B745_RS0102650. Rhea 13188; KEGG R00084; MetaNetX MNXR100658.
- Hydroxymethylbilane → H2O + Uroporphyrinogen III in the cytosol. Uroporphyrinogen-Iii Synthase (EC 4.2.1.75), encoded by B745_RS0102645. KEGG R03165; MetaNetX MNXR105139.
- 4 H+ + Uroporphyrinogen III → 4 CO2 + Coproporphyrinogen III in the cytosol. Uroporphyrinogen Decarboxylase (Uroporphyrinogen Iii) (EC 4.1.1.37), encoded by B745_RS0111015. KEGG R03197; MetaNetX MNXR105140.
- Coproporphyrinogen III + 2 H+ + O2 → 2 CO2 + 2 H2O + Protoporphyrinogen IX in the cytosol. Coproporphyrinogen Oxidase (O2 Required) (EC 1.3.3.3), encoded by B745_RS0106590. Rhea 18260; KEGG R03220; MetaNetX MNXR96880.
- UroporphyrinogenI + 4 H+ → 4 CO2 + Coproporphyrinogen I in the cytosol. uroporphyrinogen decarboxylase (uroporphyrinogen I) (EC 4.1.1.37), encoded by B745_RS0111015. MetaNetX MNXR5289.

Genes: B745_RS0106590, B745_RS0103185, B745_RS0109345, B745_RS0115815, B745_RS0102650, B745_RS0106070, B745_RS0102645, B745_RS0111015

Subsystem: Heme synthesis